Lysine biosynthesis in Bacillus licheniformis (strain DSM 13 / ATCC 14580)
Subsystem of Path2Models BMID000000142307, a genome-scale metabolic model of Bacillus licheniformis (strain DSM 13 / ATCC 14580). It holds 17 reactions and 18 genes.
The model assigns no subsystems; reactions are grouped by the KEGG pathway of their KEGG reaction, so a group may be only a fragment of its pathway. Arrows are two-way because the pipeline did not curate directions.

1. ATP:L-aspartate 4-phosphotransferase, EC 2.7.2.4
   ATP + L-aspartate(1-) <=> 4-phosphonato-L-aspartic acid(2-) + ADP  (intracellular)
   Genes: BLi00462 or BLi01901 or BLi02996
   KEGG R00480

2. L-Aspartate-4-semialdehyde:NADP+ oxidoreductase (phosphorylating), EC 1.2.1.11
   H(+) + 4-phosphonato-L-aspartic acid(2-) + NADPH <=> L-aspartate 4-semialdehyde + NADP(+) + phosphate  (intracellular)
   Genes: BLi01900
   KEGG R02291

3. L-Homoserine:NAD+ oxidoreductase, EC 1.1.1.3
   H(+) + NADH(2-) + L-aspartate 4-semialdehyde <=> L-homoserine zwitterion + NAD(+)  (intracellular)
   Genes: BLi03414
   KEGG R01773

4. L-homoserine:NADP+ oxidoreductase, EC 1.1.1.3
   H(+) + L-aspartate 4-semialdehyde + NADPH <=> L-homoserine zwitterion + NADP(+)  (intracellular)
   Genes: BLi03414
   KEGG R01775

5. 2,3,4,5-Tetrahydrodipicolinate:NADP+ oxidoreductase, EC 1.3.1.26
   H(+) + NADPH + (S)-2,3-dihydrodipicolinate <=> (S)-2,3,4,5-tetrahydrodipicolinate(2-) + NADP(+)  (intracellular)
   Genes: BLi02384
   KEGG R04199

6. LysW-gamma-L-alpha-aminoadipate 6-semialdehyde:NADP+ 6-oxidoreductase (phosphorylating), EC 1.2.1.-
   H(+) + LysW-gamma-L-alpha-aminoadipyl 6-phosphate + NADPH <=> 2 H(+) + LysW-gamma-L-alpha-aminoadipate 6-semialdehyde + NADP(+) + phosphate  (intracellular)
   Genes: BLi04037
   KEGG R09777

7. 2,3,4,5-Tetrahydrodipicolinate:NAD+ oxidoreductase, EC 1.3.1.26
   H(+) + NADH(2-) + (S)-2,3-dihydrodipicolinate <=> (S)-2,3,4,5-tetrahydrodipicolinate(2-) + NAD(+)  (intracellular)
   Genes: BLi02384
   KEGG R04198

8. Acetyl-CoA:L-2,3,4,5-tetrahydrodipicolinate N2-acetyltransferase, EC 2.3.1.89
   H2O + acetyl-CoA(4-) + (S)-2,3,4,5-tetrahydrodipicolinate(2-) <=> CoA + (S)-2-acetamido-6-oxopimelate(2-)  (intracellular)
   Genes: BLi01632
   KEGG R04364

9. R04467, EC 2.6.1.-
   (S)-2-acetamido-6-oxopimelate(2-) + L-glutamate <=> N-acetyl-LL-2,6-diaminopimelate(1-) + 2-oxoglutarate  (intracellular)
   Genes: BLi01610
   KEGG R04467

10. N6-Acetyl-LL-2,6-diaminoheptanedioate amidohydrolase, EC 3.5.1.47
   acetate + (2S,6S)-2,6-diaminopimelic acid dizwitterion <=> N-acetyl-LL-2,6-diaminopimelate(1-) + H2O  (intracellular)
   Genes: BLi01633
   KEGG R02733

11. L-aspartate-4-semialdehyde hydro-lyase [adding pyruvate and cyclizing; (2S,4S)-4-hydroxy-2,3,4,5-tetrahydrodipicolinate-forming], EC 4.3.3.-, 4.3.3.7
   pyruvate + L-aspartate 4-semialdehyde <=> H(+) + H2O + (4S)-4-hydroxy-2,3,4,5-tetrahydro-(2S)-dipicolinate  (intracellular)
   Genes: BLi01902 or BLi03702
   KEGG R10147

12. UDP-N-acetylmuramoyl-L-alanyl-D-glutamyl-meso-2,6-diaminoheptanedioate:D-alanyl-D-alanine ligase(ADP-forming), EC 6.3.2.10, 6.3.2.15
   H(+) + UDP-N-acetylmuramoyl-L-alanyl-D-glutamyl-6-carboxy-L-lysyl-D-alanyl-D-alanine + ADP + phosphate <=> UDP-N-acetylmuramoyl-L-alanyl-D-gamma-glutamyl-meso-2,6-diaminoheptanedioate(4-) + ATP + D-alanyl-D-alanine  (intracellular)
   Genes: BLi00544
   KEGG R04617

13. UDP-N-acetylmuramoyl-L-alanyl-D-glutamate:(L)-meso-2,6-diaminoheptanedioate gamma-ligase (ADP-forming), EC 6.3.2.13
   H(+) + UDP-N-acetylmuramoyl-L-alanyl-D-gamma-glutamyl-meso-2,6-diaminoheptanedioate(4-) + ADP + phosphate <=> ATP + meso-2,6-diaminopimelic acid dizwitterion + UDP-N-acetylmuramoyl-L-alanyl-D-glutamate(4-)  (intracellular)
   Genes: BLi01735
   KEGG R02788

14. LL-2,6-Diaminoheptanedioate 2-epimerase, EC 5.1.1.7
   (2S,6S)-2,6-diaminopimelic acid dizwitterion <=> meso-2,6-diaminopimelic acid dizwitterion  (intracellular)
   Genes: BLi03399
   KEGG R02735

15. meso-2,6-diaminoheptanedioate carboxy-lyase (L-lysine-forming), EC 4.1.1.20
   H(+) + meso-2,6-diaminopimelic acid dizwitterion <=> CO(2) + L-lysinium(1+)  (intracellular)
   Genes: BLi02486
   KEGG R00451

16. N-Succinyl-LL-2,6-diaminoheptanedioate amidohydrolase, EC 3.5.1.18
   succinate(2-) + (2S,6S)-2,6-diaminopimelic acid dizwitterion <=> N-(3-carboxylatopropionyl)-LL-2,6-diaminopimelate(2-) + H2O  (intracellular)
   Genes: BLi03151
   KEGG R02734

17. 2-Hydroxybutane-1,2,4-tricarboxylate hydro-lyase, EC 4.2.1.114, 4.2.1.36, 4.2.1.79
   H2O + but-1-ene-1,2,4-tricarboxylate <=> (2R)-homocitrate  (intracellular)
   Genes: BLi02047
   KEGG R03444

Genes: BLi00462, BLi01901, BLi02996, BLi01900, BLi03414, BLi00544, BLi01902, BLi03702, BLi02384, BLi01632, BLi01610, BLi01633, BLi03151, BLi03399, BLi02486, BLi01735, BLi02047, BLi04037